Pathway: Biosynthesis of cofactors - Pseudescherichia vulneris (part 1 of 2)
KEGG pathway pvj01240
Organism: Pseudescherichia vulneris (Prokaryotes > Bacteria > Enterobacteria > Pseudescherichia)
Genes are placed on KEGG's reference pathway by orthology. The organism may not use every step.
Only part of this genome's gene assignments is listed here.
Class: Pathway map

Heme biosynthesis, plants and bacteria, glutamate => heme (module M00121, complete in this genome):
(1) L-Glutamate => L-Glutamyl-tRNA(Glu). tRNA(Glu) + L-Glutamate + ATP <=> L-Glutamyl-tRNA(Glu) + Diphosphate + AMP (R05578, EC 6.1.1.17). Catalysed by glutamyl-tRNA synthetase: gltX (LMA04_18305).
(2) L-Glutamyl-tRNA(Glu) => (S)-4-Amino-5-oxopentanoate. L-Glutamyl-tRNA(Glu) + NADPH + H+ <=> (S)-4-Amino-5-oxopentanoate + tRNA(Glu) + NADP+ (R04109, EC 1.2.1.70). Catalysed by glutamyl-tRNA reductase: hemA (LMA04_00965).
(3) (S)-4-Amino-5-oxopentanoate => 5-Aminolevulinate. 5-Aminolevulinate <=> (S)-4-Amino-5-oxopentanoate (R02272, EC 5.4.3.8). Catalysed by glutamate-1-semialdehyde 2,1-aminomutase: hemL (LMA04_08315).
(4) 5-Aminolevulinate => Porphobilinogen. 2 5-Aminolevulinate <=> Porphobilinogen + 2 H2O (R00036, EC 4.2.1.24). Catalysed by porphobilinogen synthase: hemB (LMA04_07790).
(5) Porphobilinogen => Hydroxymethylbilane. 4 Porphobilinogen + H2O <=> Hydroxymethylbilane + 4 Ammonia (R00084, EC 2.5.1.61). Catalysed by hydroxymethylbilane synthase: hemC (LMA04_13240).
(6) Hydroxymethylbilane => Uroporphyrinogen III. Hydroxymethylbilane <=> Uroporphyrinogen III + H2O (R03165, EC 4.2.1.75). Catalysed by uroporphyrinogen-III synthase: hemD (LMA04_13235).
(7) Uroporphyrinogen III => Coproporphyrinogen III. Uroporphyrinogen III <=> Coproporphyrinogen III + 4 CO2 (R03197, EC 4.1.1.37). Catalysed by uroporphyrinogen decarboxylase: hemE (LMA04_13645).
(8) Coproporphyrinogen III => Protoporphyrinogen IX. Coproporphyrinogen III + Oxygen <=> Protoporphyrinogen IX + 2 CO2 + 2 H2O (R03220, EC 1.3.3.3). Catalysed by coproporphyrinogen III oxidase: hemF (LMA04_18170). Alternatively: Coproporphyrinogen III + 2 S-Adenosyl-L-methionine <=> Protoporphyrinogen IX + 2 CO2 + 2 L-Methionine + 2 5'-Deoxyadenosine (R06895, EC 1.3.98.3). Catalysed by oxygen-independent coproporphyrinogen III oxidase: hemN (LMA04_12655).
(9) Protoporphyrinogen IX => Protoporphyrin. Protoporphyrinogen IX + 3 Quinone <=> Protoporphyrin + 3 Hydroquinone (R09489, EC 1.3.5.3). Catalysed by menaquinone-dependent protoporphyrinogen oxidase: hemG (LMA04_13480).
(10) Protoporphyrin => Heme. Protoporphyrin + Fe2+ <=> Heme + 2 H+ (R00310, EC 4.98.1.1). Catalysed by protoporphyrin/coproporphyrin ferrochelatase: hemH (LMA04_07230).

Pimeloyl-ACP biosynthesis, BioC-BioH pathway, malonyl-ACP => pimeloyl-ACP (module M00572, complete in this genome):
(1) Malonyl-[acyl-carrier protein] => Malonyl-[acp] methyl ester. S-Adenosyl-L-methionine + Malonyl-[acyl-carrier protein] <=> S-Adenosyl-L-homocysteine + Malonyl-[acp] methyl ester (R09543, EC 2.1.1.197). Catalysed by malonyl-CoA O-methyltransferase: bioC (LMA04_05815).
(2) Malonyl-[acp] methyl ester => 3-Ketoglutaryl-[acp] methyl ester. Malonyl-[acp] methyl ester + Malonyl-[acyl-carrier protein] <=> 3-Ketoglutaryl-[acp] methyl ester + CO2 + Acyl-carrier protein (R10115, EC 2.3.1.179, 2.3.1.41). Catalysed by 3-oxoacyl-[acyl-carrier-protein] synthase I: fabB (LMA04_18815); 3-oxoacyl-[acyl-carrier-protein] synthase II: fabF (LMA04_04220).
(3) 3-Ketoglutaryl-[acp] methyl ester => 3-Hydroxyglutaryl-[acp] methyl ester. 3-Ketoglutaryl-[acp] methyl ester + NADPH + H+ <=> 3-Hydroxyglutaryl-[acp] methyl ester + NADP+ (R10116, EC 1.1.1.100). Catalysed by 3-oxoacyl-[acyl-carrier protein] reductase: fabG (LMA04_04230).
(4) 3-Hydroxyglutaryl-[acp] methyl ester => Enoylglutaryl-[acp] methyl ester. 3-Hydroxyglutaryl-[acp] methyl ester <=> Enoylglutaryl-[acp] methyl ester + H2O (R10117, EC 4.2.1.59). Catalysed by 3-hydroxyacyl-[acyl-carrier-protein] dehydratase: fabZ (LMA04_08195).
(5) Enoylglutaryl-[acp] methyl ester => Glutaryl-[acp] methyl ester. Enoylglutaryl-[acp] methyl ester + NADPH + H+ <=> Glutaryl-[acp] methyl ester + NADP+ (R10118, EC 1.3.1.10). Catalysed by enoyl-[acyl-carrier protein] reductase I: fabI (LMA04_01350).
(6) Glutaryl-[acp] methyl ester => 3-Ketopimeloyl-[acp] methyl ester. Glutaryl-[acp] methyl ester + Malonyl-[acyl-carrier protein] <=> 3-Ketopimeloyl-[acp] methyl ester + CO2 + Acyl-carrier protein (R10119, EC 2.3.1.179, 2.3.1.41). Catalysed by 3-oxoacyl-[acyl-carrier-protein] synthase I: fabB; 3-oxoacyl-[acyl-carrier-protein] synthase II: fabF.
(7) 3-Ketopimeloyl-[acp] methyl ester => 3-Hydroxypimeloyl-[acp] methyl ester. 3-Ketopimeloyl-[acp] methyl ester + NADPH + H+ <=> 3-Hydroxypimeloyl-[acp] methyl ester + NADP+ (R10120, EC 1.1.1.100). Catalysed by 3-oxoacyl-[acyl-carrier protein] reductase: fabG.
(8) 3-Hydroxypimeloyl-[acp] methyl ester => Enoylpimeloyl-[acp] methyl ester. 3-Hydroxypimeloyl-[acp] methyl ester <=> Enoylpimeloyl-[acp] methyl ester + H2O (R10121, EC 4.2.1.59). Catalysed by 3-hydroxyacyl-[acyl-carrier-protein] dehydratase: fabZ.
(9) Enoylpimeloyl-[acp] methyl ester => Pimeloyl-[acyl-carrier protein] methyl ester. Enoylpimeloyl-[acp] methyl ester + NADPH + H+ <=> Pimeloyl-[acyl-carrier protein] methyl ester + NADP+ (R10122, EC 1.3.1.10). Catalysed by enoyl-[acyl-carrier protein] reductase I: fabI.
(10) Pimeloyl-[acyl-carrier protein] methyl ester => Pimeloyl-[acyl-carrier protein]. Pimeloyl-[acyl-carrier protein] methyl ester + H2O <=> Pimeloyl-[acyl-carrier protein] + Methanol (R09725, EC 3.1.1.85). Catalysed by pimeloyl-[acyl-carrier protein] methyl ester esterase: bioH (LMA04_11015).

Riboflavin biosynthesis, plants and bacteria, GTP => riboflavin/FMN/FAD (module M00125, complete in this genome):
(1) GTP => 2,5-Diamino-6-(5-phospho-D-ribosylamino)pyrimidin-4(3H)-one. GTP + 4 H2O <=> Formate + 2,5-Diamino-6-(5-phospho-D-ribosylamino)pyrimidin-4(3H)-one + 2 Orthophosphate (R00425, EC 3.5.4.25). Catalysed by GTP cyclohydrolase II: ribA (LMA04_01290).
(2) 2,5-Diamino-6-(5-phospho-D-ribosylamino)pyrimidin-4(3H)-one => 5-Amino-6-(5'-phosphoribosylamino)uracil. 2,5-Diamino-6-(5-phospho-D-ribosylamino)pyrimidin-4(3H)-one + H2O <=> 5-Amino-6-(5'-phosphoribosylamino)uracil + Ammonia (R03459, EC 3.5.4.26). Catalysed by diaminohydroxyphosphoribosylaminopyrimidine deaminase / 5-amino-6-(5-phosphoribosylamino)uracil reductase: ribD (LMA04_07600).
(3) 5-Amino-6-(5'-phosphoribosylamino)uracil => 5-Amino-6-(5'-phospho-D-ribitylamino)uracil. 5-Amino-6-(5'-phospho-D-ribitylamino)uracil + NADP+ <=> 5-Amino-6-(5'-phosphoribosylamino)uracil + NADPH + H+ (R03458, EC 1.1.1.193). Catalysed by diaminohydroxyphosphoribosylaminopyrimidine deaminase / 5-amino-6-(5-phosphoribosylamino)uracil reductase: ribD.
(4) 5-Amino-6-(5'-phospho-D-ribitylamino)uracil => 5-Amino-6-(1-D-ribitylamino)uracil. 5-Amino-6-(5'-phospho-D-ribitylamino)uracil + H2O <=> 5-Amino-6-(1-D-ribitylamino)uracil + Orthophosphate (R07280, EC 3.1.3.104). Catalysed by FMN hydrolase / 5-amino-6-(5-phospho-D-ribitylamino)uracil phosphatase: yigB (LMA04_13275).
(5) New starting compound: D-Ribulose 5-phosphate => L-3,4-Dihydroxybutan-2-one 4-phosphate. D-Ribulose 5-phosphate <=> L-3,4-Dihydroxybutan-2-one 4-phosphate + Formate (R07281, EC 4.1.99.12). Catalysed by 3,4-dihydroxy 2-butanone 4-phosphate synthase: ribB (LMA04_09455).
(6) 5-Amino-6-(1-D-ribitylamino)uracil + L-3,4-Dihydroxybutan-2-one 4-phosphate => 6,7-Dimethyl-8-(D-ribityl)lumazine. 5-Amino-6-(1-D-ribitylamino)uracil + L-3,4-Dihydroxybutan-2-one 4-phosphate <=> 6,7-Dimethyl-8-(D-ribityl)lumazine + 2 H2O + Orthophosphate (R04457, EC 2.5.1.78). Catalysed by 6,7-dimethyl-8-ribityllumazine synthase: ribE (LMA04_07595).
(7) 6,7-Dimethyl-8-(D-ribityl)lumazine => Riboflavin. 2 6,7-Dimethyl-8-(D-ribityl)lumazine <=> Riboflavin + 5-Amino-6-(1-D-ribitylamino)uracil (R00066, EC 2.5.1.9). Catalysed by riboflavin synthase: LMA04_03405.
(8) Riboflavin => FMN. ATP + Riboflavin <=> ADP + FMN (R00549, EC 2.7.1.26). Catalysed by riboflavin kinase / FMN adenylyltransferase: ribF (LMA04_15485).
(9) FMN => FAD. ATP + FMN <=> Diphosphate + FAD (R00161, EC 2.7.7.2). Catalysed by riboflavin kinase / FMN adenylyltransferase: ribF.

Ubiquinone biosynthesis, prokaryotes, chorismate (+ polyprenyl-PP) => ubiquinol (module M00117, complete in this genome):
(1) Chorismate <=> 4-Hydroxybenzoate. 4-Hydroxybenzoate + Pyruvate <=> Chorismate (R01302, EC 4.1.3.40). Catalysed by chorismate lyase: ubiC (LMA04_13840).
(2) 4-Hydroxybenzoate + all-trans-Polyprenyl diphosphate => 4-Hydroxy-3-polyprenylbenzoate. all-trans-Polyprenyl diphosphate + 4-Hydroxybenzoate <=> 4-Hydroxy-3-polyprenylbenzoate + Diphosphate (R05000, EC 2.5.1.39). Catalysed by 4-hydroxybenzoate polyprenyltransferase: ubiA (LMA04_13845).
(3) 4-Hydroxy-3-polyprenylbenzoate => 2-Polyprenylphenol. 2-Polyprenylphenol + CO2 <=> 4-Hydroxy-3-polyprenylbenzoate (R04985, EC 4.1.1.98). Catalysed by 4-hydroxy-3-polyprenylbenzoate decarboxylase: ubiD (LMA04_13445); flavin prenyltransferase: LMA04_18880.
(4) 2-Polyprenylphenol => 2-Polyprenyl-6-hydroxyphenol. 2-Polyprenylphenol + NADPH + H+ + Oxygen <=> 2-Polyprenyl-6-hydroxyphenol + NADP+ + H2O (R08768, EC 1.14.13.240). Catalysed by 2-polyprenylphenol 6-hydroxylase: ubiI (LMA04_15850).
(5) 2-Polyprenyl-6-hydroxyphenol => 2-Polyprenyl-6-methoxyphenol. 2-Polyprenyl-6-hydroxyphenol + S-Adenosyl-L-methionine <=> 2-Polyprenyl-6-methoxyphenol + S-Adenosyl-L-homocysteine (R08769, EC 2.1.1.222). Catalysed by 2-polyprenyl-6-hydroxyphenyl methylase / 3-demethylubiquinone-9 3-methyltransferase: ubiG (LMA04_19140).
(6) 2-Polyprenyl-6-methoxyphenol => 2-Methoxy-6-all-trans-polyprenyl-1,4-benzoquinol. 2-Polyprenyl-6-methoxyphenol + Oxygen <=> 2-Methoxy-6-all-trans-polyprenyl-1,4-benzoquinol + H2O (R12658, EC 1.14.13.-). Catalysed by 2-octaprenyl-6-methoxyphenol hydroxylase: ubiH (LMA04_15845).
(7) 2-Methoxy-6-all-trans-polyprenyl-1,4-benzoquinol => 5-Methoxy-2-methyl-3-(all-trans-polyprenyl)benzene-1,4-diol. S-Adenosyl-L-methionine + 2-Methoxy-6-all-trans-polyprenyl-1,4-benzoquinol <=> S-Adenosyl-L-homocysteine + 5-Methoxy-2-methyl-3-(all-trans-polyprenyl)benzene-1,4-diol (R09737, EC 2.1.1.201). Catalysed by demethylmenaquinone methyltransferase / 2-methoxy-6-polyprenyl-1,4-benzoquinol methylase: ubiE (LMA04_13405).
(8) 5-Methoxy-2-methyl-3-(all-trans-polyprenyl)benzene-1,4-diol => 3-Demethylubiquinol. 5-Methoxy-2-methyl-3-(all-trans-polyprenyl)benzene-1,4-diol + Reduced acceptor + Oxygen <=> 3-Demethylubiquinol + Acceptor + H2O (R12067, EC 1.14.99.60). Catalysed by 3-demethoxyubiquinol 3-hydroxylase: ubiF (LMA04_06325).
(9) 3-Demethylubiquinol => Ubiquinol. S-Adenosyl-L-methionine + 3-Demethylubiquinol <=> S-Adenosyl-L-homocysteine + Ubiquinol (R12657, EC 2.1.1.64). Catalysed by 2-polyprenyl-6-hydroxyphenyl methylase / 3-demethylubiquinone-9 3-methyltransferase: ubiG.

Thiamine biosynthesis, prokaryotes, AIR (+ DXP/tyrosine) => TMP/TPP (module M00127, complete in this genome):
(1) Sulfur-carrier protein => Adenylyl-[sulfur-carrier protein]. Sulfur-carrier protein + ATP <=> Adenylyl-[sulfur-carrier protein] + Diphosphate (R07459, EC 2.7.7.73). Catalysed by sulfur carrier protein ThiS adenylyltransferase: thiF (LMA04_13620).
(2) Adenylyl-[sulfur-carrier protein] => Thiocarboxy-[sulfur-carrier protein]. [Enzyme]-S-sulfanylcysteine + Adenylyl-[sulfur-carrier protein] + Reduced acceptor <=> AMP + Thiocarboxy-[sulfur-carrier protein] + [Enzyme]-cysteine + Acceptor (R07461, EC 2.8.1.4). Catalysed by tRNA uracil 4-sulfurtransferase: thiI (LMA04_07555).
(3) New starting compound: L-Tyrosine => Iminoglycine. L-Tyrosine + S-Adenosyl-L-methionine + Reduced acceptor <=> Iminoglycine + 4-Cresol + 5'-Deoxyadenosine + L-Methionine + Acceptor (R10246, EC 4.1.99.19). Catalysed by 2-iminoacetate synthase: thiH (LMA04_13605).
(4) 1-Deoxy-D-xylulose 5-phosphate + Iminoglycine + Thiocarboxy-[sulfur-carrier protein] => 2-[(2R,5Z)-2-Carboxy-4-methylthiazol-5(2H)-ylidene]ethyl phosphate. 1-Deoxy-D-xylulose 5-phosphate + Iminoglycine + Thiocarboxy-[sulfur-carrier protein] <=> 2-[(2R,5Z)-2-Carboxy-4-methylthiazol-5(2H)-ylidene]ethyl phosphate + Sulfur-carrier protein + 2 H2O (R10247, EC 2.8.1.10). Catalysed by thiazole synthase: thiG (LMA04_13610).
(5) 2-[(2R,5Z)-2-Carboxy-4-methylthiazol-5(2H)-ylidene]ethyl phosphate => 2-(2-Carboxy-4-methylthiazol-5-yl)ethyl phosphate. Reaction R09977.
(6) New starting compound: Aminoimidazole ribotide => 4-Amino-2-methyl-5-(phosphooxymethyl)pyrimidine. Aminoimidazole ribotide + S-Adenosyl-L-methionine <=> 4-Amino-2-methyl-5-(phosphooxymethyl)pyrimidine + 5'-Deoxyadenosine + L-Methionine + Formate + CO (R03472, EC 4.1.99.17). Catalysed by phosphomethylpyrimidine synthase: thiC (LMA04_13630).
(7) 4-Amino-2-methyl-5-(phosphooxymethyl)pyrimidine => 4-Amino-5-hydroxymethyl-2-methylpyrimidine diphosphate. ATP + 4-Amino-2-methyl-5-(phosphooxymethyl)pyrimidine <=> ADP + 4-Amino-5-hydroxymethyl-2-methylpyrimidine diphosphate (R04509, EC 2.7.4.7). Catalysed by hydroxymethylpyrimidine/phosphomethylpyrimidine kinase: thiD (LMA04_19620).
(8) 4-Amino-5-hydroxymethyl-2-methylpyrimidine diphosphate + 2-(2-Carboxy-4-methylthiazol-5-yl)ethyl phosphate => Thiamin monophosphate. 4-Amino-5-hydroxymethyl-2-methylpyrimidine diphosphate + 2-(2-Carboxy-4-methylthiazol-5-yl)ethyl phosphate <=> Thiamin monophosphate + Diphosphate + CO2 (R10712, EC 2.5.1.3). Catalysed by thiamine-phosphate pyrophosphorylase: thiE (LMA04_13625).
(9) Thiamin monophosphate => Thiamin diphosphate. ATP + Thiamin monophosphate <=> ADP + Thiamin diphosphate (R00617, EC 2.7.4.16). Catalysed by thiamine-monophosphate kinase: thiL (LMA04_07585).

Siroheme biosynthesis, glutamyl-tRNA => siroheme (module M00846, complete in this genome):
(1) L-Glutamyl-tRNA(Glu) => (S)-4-Amino-5-oxopentanoate. Reaction R04109 (hemA), as in step 2 of module M00121.
(2) (S)-4-Amino-5-oxopentanoate => 5-Aminolevulinate. Reaction R02272 (hemL), as in step 3 of module M00121.
(3) 5-Aminolevulinate => Porphobilinogen. Reaction R00036 (hemB), as in step 4 of module M00121.
(4) Porphobilinogen => Hydroxymethylbilane. Reaction R00084 (hemC), as in step 5 of module M00121.
(5) Hydroxymethylbilane => Uroporphyrinogen III. Reaction R03165 (hemD), as in step 6 of module M00121.
(6) Uroporphyrinogen III => Precorrin 2. 2 S-Adenosyl-L-methionine + Uroporphyrinogen III <=> 2 S-Adenosyl-L-homocysteine + Precorrin 2 (R03194, EC 2.1.1.107). Catalysed by uroporphyrin-III C-methyltransferase / precorrin-2 dehydrogenase / sirohydrochlorin ferrochelatase: cysG (LMA04_10880); uroporphyrin-III C-methyltransferase: hemX (LMA04_13230).
(7) Precorrin 2 => Sirohydrochlorin. Precorrin 2 + NAD+ <=> Sirohydrochlorin + NADH + H+ (R03947, EC 1.3.1.76). Catalysed by uroporphyrin-III C-methyltransferase / precorrin-2 dehydrogenase / sirohydrochlorin ferrochelatase: cysG.
(8) Sirohydrochlorin => Siroheme. Siroheme + 2 H+ <=> Fe2+ + Sirohydrochlorin (R02864, EC 4.99.1.4). Catalysed by uroporphyrin-III C-methyltransferase / precorrin-2 dehydrogenase / sirohydrochlorin ferrochelatase: cysG.

Tetrahydrofolate biosynthesis, GTP => THF (module M00126, complete in this genome):
(1) GTP => Formamidopyrimidine nucleoside triphosphate. GTP + H2O <=> Formamidopyrimidine nucleoside triphosphate (R00428, EC 3.5.4.16). Catalysed by GTP cyclohydrolase IA: folE (LMA04_19360).
(2) Formamidopyrimidine nucleoside triphosphate => 2,5-Diaminopyrimidine nucleoside triphosphate. Formamidopyrimidine nucleoside triphosphate + H2O <=> 2,5-Diaminopyrimidine nucleoside triphosphate + Formate (R05046, EC 3.5.4.16). Catalysed by GTP cyclohydrolase IA: folE.
(3) 2,5-Diaminopyrimidine nucleoside triphosphate <=> 2,5-Diamino-6-(5'-triphosphoryl-3',4'-trihydroxy-2'-oxopentyl)-amino-4-oxopyrimidine (R05048, EC 3.5.4.16). Catalysed by GTP cyclohydrolase IA: folE.
(4) 2,5-Diamino-6-(5'-triphosphoryl-3',4'-trihydroxy-2'-oxopentyl)-amino-4-oxopyrimidine => 7,8-Dihydroneopterin 3'-triphosphate. 7,8-Dihydroneopterin 3'-triphosphate + H2O <=> 2,5-Diamino-6-(5'-triphosphoryl-3',4'-trihydroxy-2'-oxopentyl)-amino-4-oxopyrimidine (R04639, EC 3.5.4.16). Catalysed by GTP cyclohydrolase IA: folE.
(5) 7,8-Dihydroneopterin 3'-triphosphate => Dihydroneopterin phosphate. 7,8-Dihydroneopterin 3'-triphosphate + H2O <=> Dihydroneopterin phosphate + Diphosphate (R04638, EC 3.6.1.67). Catalysed by dihydroneopterin triphosphate diphosphatase: nudB (LMA04_00105).
(6) Dihydroneopterin phosphate => 7,8-Dihydroneopterin. Reaction R04621.
(7) 7,8-Dihydroneopterin => 6-(Hydroxymethyl)-7,8-dihydropterin. 7,8-Dihydroneopterin <=> Glycolaldehyde + 6-(Hydroxymethyl)-7,8-dihydropterin (R03504, EC 4.1.2.25). Catalysed by 7,8-dihydroneopterin aldolase/epimerase/oxygenase: folB (LMA04_09495).
(8) 6-(Hydroxymethyl)-7,8-dihydropterin => 6-Hydroxymethyl-7,8-dihydropterin diphosphate. ATP + 6-(Hydroxymethyl)-7,8-dihydropterin <=> AMP + 6-Hydroxymethyl-7,8-dihydropterin diphosphate (R03503, EC 2.7.6.3). Catalysed by 2-amino-4-hydroxy-6-hydroxymethyldihydropteridine diphosphokinase: folK (LMA04_08375).
(9) From the product of step 7: 6-(Hydroxymethyl)-7,8-dihydropterin => Dihydropteroate. 6-(Hydroxymethyl)-7,8-dihydropterin + 4-Aminobenzoate <=> Dihydropteroate + H2O (R03066, EC 2.5.1.15). Catalysed by dihydropteroate synthase: folP (LMA04_09990).
(10) From the product of step 8: 6-Hydroxymethyl-7,8-dihydropterin diphosphate => Dihydropteroate. 6-Hydroxymethyl-7,8-dihydropterin diphosphate + 4-Aminobenzoate <=> Diphosphate + Dihydropteroate (R03067, EC 2.5.1.15). Catalysed by dihydropteroate synthase: folP.
(11) Dihydropteroate => Dihydrofolate. ATP + Dihydropteroate + L-Glutamate <=> ADP + Orthophosphate + Dihydrofolate (R02237, EC 6.3.2.12, 6.3.2.17). Catalysed by dihydrofolate synthase / folylpolyglutamate synthase: folC (LMA04_18860).
(12) Dihydrofolate <=> Tetrahydrofolate. Tetrahydrofolate + NAD+ <=> Dihydrofolate + NADH + H+ (R00936, EC 1.5.1.3). Catalysed by dihydrofolate reductase: folA (LMA04_15560). Alternatively: Tetrahydrofolate + NADP+ <=> Dihydrofolate + NADPH + H+ (R00939, EC 1.5.1.3). Catalysed by dihydrofolate reductase: folA.

Pyridoxal phosphate biosynthesis, erythrose-4P => pyridoxal-P (module M00124, complete in this genome):
(1) D-Erythrose 4-phosphate <=> 4-Phospho-D-erythronate. D-Erythrose 4-phosphate + NAD+ + H2O <=> 4-Phospho-D-erythronate + NADH + H+ (R01825, EC 1.2.1.72). Catalysed by D-erythrose 4-phosphate dehydrogenase: epd (LMA04_15750).
(2) 4-Phospho-D-erythronate <=> 2-Oxo-3-hydroxy-4-phosphobutanoate. 4-Phospho-D-erythronate + NAD+ <=> 2-Oxo-3-hydroxy-4-phosphobutanoate + NADH + H+ (R04210, EC 1.1.1.290). Catalysed by erythronate-4-phosphate dehydrogenase: pdxB (LMA04_18835).
(3) 2-Oxo-3-hydroxy-4-phosphobutanoate <=> O-Phospho-4-hydroxy-L-threonine. O-Phospho-4-hydroxy-L-threonine + 2-Oxoglutarate <=> 2-Oxo-3-hydroxy-4-phosphobutanoate + L-Glutamate (R05085, EC 2.6.1.52). Catalysed by phosphoserine aminotransferase: serC (LMA04_05100).
(4) O-Phospho-4-hydroxy-L-threonine => 2-Amino-3-oxo-4-phosphonooxybutyrate. O-Phospho-4-hydroxy-L-threonine + NAD+ <=> 2-Amino-3-oxo-4-phosphonooxybutyrate + NADH + H+ (R05681, EC 1.1.1.262). Catalysed by 4-hydroxythreonine-4-phosphate dehydrogenase: pdxA (LMA04_15580).
(5) 2-Amino-3-oxo-4-phosphonooxybutyrate => 3-Amino-2-oxopropyl phosphate. 2-Amino-3-oxo-4-phosphonooxybutyrate <=> 3-Amino-2-oxopropyl phosphate + CO2 (R07406, EC 1.1.1.262). Catalysed by 4-hydroxythreonine-4-phosphate dehydrogenase: pdxA.
(6) 3-Amino-2-oxopropyl phosphate => Pyridoxine phosphate. 3-Amino-2-oxopropyl phosphate + 1-Deoxy-D-xylulose 5-phosphate <=> Pyridoxine phosphate + Orthophosphate + 2 H2O (R05838, EC 2.6.99.2). Catalysed by pyridoxine 5-phosphate synthase: pdxJ (LMA04_17410).
(7) Pyridoxine phosphate => Pyridoxal phosphate. Pyridoxine phosphate + Oxygen <=> Hydrogen peroxide + Pyridoxal phosphate (R00278, EC 1.4.3.5). Catalysed by pyridoxamine 5'-phosphate oxidase: pdxH (LMA04_03170).

De novo pyrimidine biosynthesis, glutamine (+ PRPP) => UMP (module M00051, complete in this genome):
(1) L-Glutamine => Carbamoyl phosphate. 2 ATP + L-Glutamine + HCO3- + H2O <=> 2 ADP + Orthophosphate + L-Glutamate + Carbamoyl phosphate (R00575, EC 6.3.5.5). Catalysed by carbamoyl-phosphate synthase large subunit: carB (LMA04_15535); carbamoyl-phosphate synthase small subunit: carA (LMA04_15530).
(2) Carbamoyl phosphate => N-Carbamoyl-L-aspartate. Carbamoyl phosphate + L-Aspartate <=> Orthophosphate + N-Carbamoyl-L-aspartate (R01397, EC 2.1.3.2). Catalysed by aspartate carbamoyltransferase catalytic subunit: pyrB (LMA04_14910); aspartate carbamoyltransferase regulatory subunit: pyrI (LMA04_14905).
(3) N-Carbamoyl-L-aspartate => (S)-Dihydroorotate. (S)-Dihydroorotate + H2O <=> N-Carbamoyl-L-aspartate (R01993, EC 3.5.2.3). Catalysed by dihydroorotase: pyrC (LMA04_04390).
(4) (S)-Dihydroorotate => Orotate. (S)-Dihydroorotate + Quinone <=> Orotate + Hydroquinone (R01868, EC 1.3.5.2). Catalysed by dihydroorotate dehydrogenase: pyrD (LMA04_04975).
(5) Orotate + 5-Phospho-alpha-D-ribose 1-diphosphate => Orotidine 5'-phosphate. Orotidine 5'-phosphate + Diphosphate <=> Orotate + 5-Phospho-alpha-D-ribose 1-diphosphate (R01870, EC 2.4.2.10). Catalysed by orotate phosphoribosyltransferase: pyrE (LMA04_11985).
(6) Orotidine 5'-phosphate => UMP. Orotidine 5'-phosphate <=> UMP + CO2 (R00965, EC 4.1.1.23). Catalysed by orotidine-5'-phosphate decarboxylase: pyrF (LMA04_01310).

Pyrimidine ribonucleotide biosynthesis, UMP => UDP/UTP,CDP/CTP (module M00052, complete in this genome):
(1) UMP <=> UDP. ATP + UMP <=> ADP + UDP (R00158, EC 2.7.4.22). Catalysed by uridylate kinase: pyrH (LMA04_08240).
(2) UDP <=> UTP. ATP + UDP <=> ADP + UTP (R00156, EC 2.7.4.6). Catalysed by nucleoside-diphosphate kinase: ndk (LMA04_17640).
(3) UTP => CTP. ATP + UTP + Ammonia <=> ADP + Orthophosphate + CTP (R00571, EC 6.3.4.2). Catalysed by CTP synthase: pyrG (LMA04_16470). Alternatively: ATP + UTP + L-Glutamine + H2O <=> ADP + Orthophosphate + CTP + L-Glutamate (R00573, EC 6.3.4.2). Catalysed by CTP synthase: pyrG.
(4) CTP <=> CDP. ATP + CDP <=> ADP + CTP (R00570, EC 2.7.4.6). Catalysed by nucleoside-diphosphate kinase: ndk.

NAD biosynthesis, aspartate => quinolinate => NAD (module M00115, complete in this genome):
(1) L-Aspartate => Iminoaspartate. L-Aspartate + Oxygen <=> Iminoaspartate + Hydrogen peroxide (R00481, EC 1.4.3.16). Catalysed by L-aspartate oxidase: nadB (LMA04_17355).
(2) Iminoaspartate => Quinolinate. Quinolinate + 2 H2O + Orthophosphate <=> Iminoaspartate + Glycerone phosphate (R04292, EC 2.5.1.72). Catalysed by quinolinate synthase: nadA (LMA04_05940).
